One subsystem of AGORA2 Escherichia coli NE098, a genome-scale metabolic model of Escherichia coli NE098, version 2.01: 13 reactions and 8 genes.

1. N-Acetyl-D-galactosaminyl-(N-acetylneuraminyl)-D-galactosyl-D-glucosylceramide Hydrolase
   N-Acetyl-D-galactosaminyl-1,4-beta-N-acetylneuraminyl-2,3-alpha-D- galactosyl-1,4-beta-D-glucosylceramide + H2O <-> N-acetylneuraminate + GA2  (cytosol)
   Genes: WP_000871478.1

2. (N-Acetylneuraminyl)-D-galactosyl-D-glucosylceramide hydrolase
   beta-D-Galactosyl-1,4-beta-D-glucosylceramide + N-acetylneuraminate <-> alpha-N-acetylneuraminosyl-(2->3)-beta-D-galactosyl-(1->4)-beta-D-glucosylceramide(1-) + H2O  (cytosol)
   Genes: WP_000871478.1

3. beta-D-Galactosyl-1,4-beta-D-glucosylceramide galactohydrolase
   beta-D-Galactosyl-1,4-beta-D-glucosylceramide + H2O <-> D-Galactose + D-glucosyl-N-acylsphingosine  (cytosol)
   Genes: BC02_RS02790 or WP_000177948.1

4. beta-D-Galactosyl-1,4-beta-D-glucosylceramide galactohydrolase
   beta-D-Galactosyl-1,4-beta-D-glucosylceramide + H2O <-> beta D-Galactose + D-glucosyl-N-acylsphingosine  (cytosol)
   Genes: BC02_RS02790 or WP_000177948.1

5. Phosphatidate Phosphatase, EC 3.1.3.4
   ceramide 1-phosphate(2-) + H2O -> N-acylsphingosine + phosphate  (cytosol)
   Genes: WP_001302045.1

6. Sphingomyelin Synthase (Homo Sapiens)
   N-acylsphingosine + Phosphatidylcholine -> diglyceride + sphingomyelin betaine  (cytosol)
   Genes: WP_000461646.1

7. Sphingomyelin Phosphodiesterase, EC 3.1.4.12
   H2O + sphingomyelin betaine -> choline phosphate(1-) + N-acylsphingosine + H+  (cytosol)
   Genes: BC02_RS27185

8. S-Adenosyl-L-Methionine:Phosphodimethylethanolamine N-Methyltransferase, EC 2.1.1.103
   Phosphodimethylethanolamine + S-Adenosyl-L-methionine <-> S-Adenosyl-L-homocysteine + choline phosphate(1-)  (cytosol)
   Genes: WP_000139119.1

9. S-Adenosyl-L-Methionine:Methylethanolamine Phosphate N-Methyltransferase, EC 2.1.1.103
   N-methylethanolaminium phosphate(1-) + S-Adenosyl-L-methionine <-> Phosphodimethylethanolamine + S-Adenosyl-L-homocysteine + 2 H+  (cytosol)
   Genes: WP_000139119.1

10. Phosphatidate Phosphatase, EC 3.1.3.4
   H2O + sphingosine 1-phosphate(1-) -> phosphate + sphingosine(1+)  (cytosol)
   Genes: WP_001302045.1

11. Sialidase, Cytosol (Neu2)
   N-acetylneuraminosyl-D-galactosyl-N-acetyl-D-galactosaminyl-(N-acetylneuraminosyl)-D-galactosyl-D-glucosylceramide dianion + H2O -> N-acetylneuraminate + ganglioside GM1  (cytosol)
   Genes: WP_000871478.1

12. Serine C-Palmitoyltransferase, EC 2.3.1.50
   H+ + Palmitoyl-CoA (n-C16:0CoA) + L-serine -> (2S)-1-hydroxy-3-oxooctadecan-2-aminium + CO2 + CoA  (cytosol)
   Genes: WP_000184851.1

13. 3-Sn-Phosphatidate Phosphohydrolase Sphingolipid Metabolism, EC 3.1.3.4
   H2O + (2S,3R)-2-azaniumyl-3-hydroxyoctadecyl phosphate -> phosphate + sphinganine(1+)  (cytosol)
   Genes: WP_001302045.1

Subsystem: Sphingolipid metabolism